Pathway: Degradation of aromatic compounds - Streptomyces cyaneochromogenes
KEGG pathway scya01220
Organism: Streptomyces cyaneochromogenes (Prokaryotes > Bacteria > Actinomycetota > Streptomyces)
Projected from a reference pathway through KEGG orthologs, so not all of it need apply to this organism.
Class: Pathway map

[Xylene degradation, xylene => methylbenzoate (module M00537, partly present)]
1. p-Xylene => 4-Methylbenzyl alcohol. Reaction R05288. No gene is listed for this step.
2. 4-Methylbenzyl alcohol => p-Tolualdehyde. 4-Methylbenzyl alcohol + NAD+ <=> p-Tolualdehyde + NADH + H+ (R05282, EC 1.1.1.90). Catalysed by aryl-alcohol dehydrogenase: EJ357_03400.
3. p-Tolualdehyde => Toluate. p-Tolualdehyde + NADP+ + H2O <=> Toluate + NADPH + H+ (R05289, EC 1.2.1.28). Catalysed by benzaldehyde dehydrogenase (NAD): EJ357_04005.
4. New starting compound: o-Xylene => 2-Methylbenzyl alcohol. Reaction R05442. No gene is listed for this step.
5. 2-Methylbenzyl alcohol => 2-Methylbenzaldehyde. 2-Methylbenzyl alcohol + NAD+ <=> 2-Methylbenzaldehyde + NADH + H+ (R05348, EC 1.1.1.90). Catalysed by aryl-alcohol dehydrogenase: EJ357_03400.
6. 2-Methylbenzaldehyde => o-Toluate. 2-Methylbenzaldehyde + NADP+ + H2O <=> o-Toluate + NADPH + H+ (R05663, EC 1.2.1.28). Catalysed by benzaldehyde dehydrogenase (NAD): EJ357_04005.
7. New starting compound: m-Xylene => 3-Methylbenzyl alcohol. Reaction R05443. No gene is listed for this step.
8. 3-Methylbenzyl alcohol => 3-Methylbenzaldehyde. 3-Methylbenzyl alcohol + NAD+ <=> 3-Methylbenzaldehyde + NADH + H+ (R05347, EC 1.1.1.90). Catalysed by aryl-alcohol dehydrogenase: EJ357_03400.
9. 3-Methylbenzaldehyde => m-Methylbenzoate. 3-Methylbenzaldehyde + NADP+ + H2O <=> m-Methylbenzoate + NADPH + H+ (R05664, EC 1.2.1.28). Catalysed by benzaldehyde dehydrogenase (NAD): EJ357_04005.

[Toluene degradation, toluene => benzoate (module M00538, partly present)]
1. Toluene => Benzyl alcohol. Reaction R02550. No gene is listed for this step.
2. Benzyl alcohol => Benzaldehyde. Benzyl alcohol + NAD+ <=> Benzaldehyde + NADH + H+ (R01763, EC 1.1.1.90). Catalysed by aryl-alcohol dehydrogenase: EJ357_03400.
3. Benzaldehyde => Benzoate. Benzaldehyde + NAD+ + H2O <=> Benzoate + NADH + H+ (R01419, EC 1.2.1.28). Catalysed by benzaldehyde dehydrogenase (NAD): EJ357_04005.

[Further reactions]
2-Hydroxymuconate semialdehyde => 2-Hydroxymuconate. 2-Hydroxymuconate semialdehyde + NAD+ + H2O <=> 2-Hydroxymuconate + NADH + H+ (R02762, EC 1.2.1.85). Catalysed by aminomuconate-semialdehyde/2-hydroxymuconate-6-semialdehyde dehydrogenase: EJ357_37720.
2-Hydroxymuconate <=> gamma-Oxalocrotonate (R03966, EC 5.3.2.6). Catalysed by 4-oxalocrotonate tautomerase: EJ357_19550.
4-Hydroxy-2-oxopentanoate => Pyruvate + Acetaldehyde. Acetaldehyde + Pyruvate <=> 4-Hydroxy-2-oxopentanoate (R00750, EC 4.1.3.39). Catalysed by 4-hydroxy 2-oxovalerate aldolase: dmpG (EJ357_31440).
2-Hydroxy-5-methyl-cis,cis-muconic semialdehyde => 2-Hydroxy-5-methyl-cis,cis-muconate. 2-Hydroxy-5-methyl-cis,cis-muconic semialdehyde + NAD+ + H2O <=> 2-Hydroxy-5-methyl-cis,cis-muconate + NADH + H+ (R05353, EC 1.2.1.85). Catalysed by aminomuconate-semialdehyde/2-hydroxymuconate-6-semialdehyde dehydrogenase: EJ357_37720.
2-Hydroxy-5-methyl-cis,cis-muconate <=> 2-Oxo-5-methyl-cis-muconate (R05389, EC 5.3.2.6). Catalysed by 4-oxalocrotonate tautomerase: EJ357_19550.
trans-Cinnamate => cis-3-(3-Carboxyethenyl)-3,5-cyclohexadiene-1,2-diol. trans-Cinnamate + Oxygen + NADH + H+ <=> cis-3-(3-Carboxyethenyl)-3,5-cyclohexadiene-1,2-diol + NAD+ (R06783, EC 1.14.12.19). Catalysed by 3-phenylpropionate/trans-cinnamate dioxygenase ferredoxin reductase component: EJ357_07055, EJ357_12355, EJ357_14690, EJ357_37710; 3-phenylpropionate/trans-cinnamate dioxygenase ferredoxin component: EJ357_07150, EJ357_11105.
trans-3-Hydroxycinnamate => trans-2,3-Dihydroxycinnamate. trans-3-Hydroxycinnamate + Oxygen + NADH + H+ <=> trans-2,3-Dihydroxycinnamate + H2O + NAD+ (R06787, EC 1.14.13.127). Catalysed by 3-(3-hydroxy-phenyl)propionate hydroxylase: EJ357_34040, EJ357_34860.
3,4-Dihydroxyphenylacetate => 2-Hydroxy-5-carboxymethylmuconate semialdehyde. 3,4-Dihydroxyphenylacetate + Oxygen <=> 2-Hydroxy-5-carboxymethylmuconate semialdehyde (R03303, EC 1.13.11.15). Catalysed by 3,4-dihydroxyphenylacetate 2,3-dioxygenase: EJ357_37725.
5-Carboxymethyl-2-hydroxymuconate <=> 5-Carboxy-2-oxohept-3-enedioate (R04379, EC 5.3.3.10). Catalysed by 5-carboxymethyl-2-hydroxymuconate isomerase: EJ357_13040.
2-Oxo-2,3-dihydrofuran-5-acetate => 3-Oxoadipate. 2-Oxo-2,3-dihydrofuran-5-acetate + H2O <=> 3-Oxoadipate (R02991, EC 3.1.1.24). Catalysed by 3-oxoadipate enol-lactonase / 4-carboxymuconolactone decarboxylase: pcaC (EJ357_38250), pcaD (EJ357_40185).
3,4-Dihydroxybenzoate => 3-Carboxy-cis,cis-muconate. 3,4-Dihydroxybenzoate + Oxygen <=> 3-Carboxy-cis,cis-muconate (R01631, EC 1.13.11.3). Catalysed by protocatechuate 3,4-dioxygenase, alpha subunit: pcaG (EJ357_40195); protocatechuate 3,4-dioxygenase, beta subunit: pcaH (EJ357_40200).
3-Carboxy-cis,cis-muconate => 2-Carboxy-2,5-dihydro-5-oxofuran-2-acetate. 2-Carboxy-2,5-dihydro-5-oxofuran-2-acetate <=> 3-Carboxy-cis,cis-muconate (R03307, EC 5.5.1.2). Catalysed by 3-carboxy-cis,cis-muconate cycloisomerase: pcaB (EJ357_40190).
2-Carboxy-2,5-dihydro-5-oxofuran-2-acetate => 2-Oxo-2,3-dihydrofuran-5-acetate. 2-Carboxy-2,5-dihydro-5-oxofuran-2-acetate <=> 2-Oxo-2,3-dihydrofuran-5-acetate + CO2 (R03470, EC 4.1.1.44). Catalysed by 3-oxoadipate enol-lactonase / 4-carboxymuconolactone decarboxylase: pcaC, pcaD.
4-Hydroxybenzoate => 3,4-Dihydroxybenzoate. 4-Hydroxybenzoate + Oxygen + NADPH + H+ <=> 3,4-Dihydroxybenzoate + NADP+ + H2O (R01298, EC 1.14.13.2). Catalysed by p-hydroxybenzoate 3-monooxygenase: EJ357_04010, EJ357_07175, EJ357_18625.
3-Hydroxybenzaldehyde => 3-Hydroxybenzoate. 3-Hydroxybenzaldehyde + NAD+ + H2O <=> 3-Hydroxybenzoate + NADH + H+ (R07667, EC 1.2.1.28). Catalysed by benzaldehyde dehydrogenase (NAD): EJ357_04005.
Phenol => 4-Hydroxybenzoate. 4-Hydroxybenzoate <=> Phenol + CO2 (R01238, EC 4.1.1.61). Catalysed by flavin prenyltransferase: EJ357_26885.
Adipate semialdehyde => Adipate. Adipate semialdehyde + NADP+ + H2O <=> Adipate + NADPH + H+ (R05099, EC 1.2.1.4). Catalysed by NADP-dependent aldehyde dehydrogenase: EJ357_10760.
2,4-Dichlorophenol => 3,5-Dichlorocatechol. 2,4-Dichlorophenol + Oxygen + NADPH + H+ <=> 3,5-Dichlorocatechol + NADP+ + H2O (R03997, EC 1.14.13.20). Catalysed by 2,4-dichlorophenol 6-monooxygenase: EJ357_04120, EJ357_37240.
2-Chloromaleylacetate => 2-Maleylacetate. 2-Chloromaleylacetate + NADH <=> 2-Maleylacetate + NAD+ + Cl- (R05355, EC 1.3.1.32). Catalysed by maleylacetate reductase: EJ357_04130, EJ357_37250.
4-Chlorophenol => 4-Chlorocatechol. 4-Chlorophenol + Oxygen + NADPH + H+ <=> 4-Chlorocatechol + NADP+ + H2O (R05441, EC 1.14.13.20). Catalysed by 2,4-dichlorophenol 6-monooxygenase: EJ357_04120, EJ357_37240.
3-(3-Hydroxyphenyl)propanoic acid => 3-(2,3-Dihydroxyphenyl)propanoate. 3-(3-Hydroxyphenyl)propanoic acid + Oxygen + NADH + H+ <=> 3-(2,3-Dihydroxyphenyl)propanoate + H2O + NAD+ (R06786, EC 1.14.13.127). Catalysed by 3-(3-hydroxy-phenyl)propionate hydroxylase: EJ357_34040, EJ357_34860.
Phenylpropanoate => cis-3-(Carboxy-ethyl)-3,5-cyclo-hexadiene-1,2-diol. Phenylpropanoate + Oxygen + NADH + H+ <=> cis-3-(Carboxy-ethyl)-3,5-cyclo-hexadiene-1,2-diol + NAD+ (R06782, EC 1.14.12.19). Catalysed by 3-phenylpropionate/trans-cinnamate dioxygenase ferredoxin reductase component: EJ357_07055, EJ357_12355, EJ357_14690, EJ357_37710; 3-phenylpropionate/trans-cinnamate dioxygenase ferredoxin component: EJ357_07150, EJ357_11105.
1-Hydroxymethylnaphthalene => 1-Naphthaldehyde. 1-Hydroxymethylnaphthalene + NAD+ <=> 1-Naphthaldehyde + NADH + H+ (R06917, EC 1.1.1.1). Catalysed by S-(hydroxymethyl)glutathione dehydrogenase / alcohol dehydrogenase: EJ357_09670, EJ357_13560; alcohol dehydrogenase, propanol-preferring: EJ357_16490, EJ357_43780, EJ357_44465, EJ357_44855.
(2-Naphthyl)methanol => 2-Naphthaldehyde. (2-Naphthyl)methanol + NAD+ <=> 2-Naphthaldehyde + NADH + H+ (R06927, EC 1.1.1.1). Catalysed by S-(hydroxymethyl)glutathione dehydrogenase / alcohol dehydrogenase: EJ357_09670, EJ357_13560; alcohol dehydrogenase, propanol-preferring: EJ357_16490, EJ357_43780, EJ357_44465, EJ357_44855.
2-Bromomaleylacetate => 2-Maleylacetate. 2-Bromomaleylacetate + NADH + H+ <=> 2-Maleylacetate + NAD+ + Bromide (R07781, EC 1.3.1.32). Catalysed by maleylacetate reductase: EJ357_04130, EJ357_37250.
